# De Novo Triacylglycerol Biosynthesis TG(10:0/i-15:0/a-17:0) (SMP0158890)

Organism: Bos taurus
Category: Metabolite Pathway / Metabolic
Propagated by homology from SMP0032163

## Summary
A triglyceride (TG, triacylglycerol, TAG, or triacylglyceride) is an ester derived from glycerol and three fatty acids. Triglycerides are the main constituents of body fat in humans and other animals, as well as vegetable fat. They are also present in the blood to enable the bidirectional transference of adipose fat and blood glucose from the liver, and are a major component of human skin oils. (Wikipedia) De novo biosynthesis of triglycerides is also known as the phosphatidic acid pathway, and it is mainly associated with the liver and adipose tissue. All membrane-localized enzymes are coloured dark green in the image. First, dihydroxyacetone phosphate (or glycerone phosphate) from glycolysis is used by the cytosolic enzyme glycerol-3-phosphate dehydrogenase [NAD(+)] to synthesize sn-glycerol 3-phosphate. Second, the mitochondrial outer membrane enzyme glycerol-3-phosphate acyltransferase esterifies an acyl-group to the sn-1 position of sn-glycerol 3-phosphate to form 1-acyl-sn-glycerol 3-phosphate (lysophosphatidic acid or LPA). The next three steps are localized to the endoplasmic reticulum membrane. The enzyme 1-acyl-sn-glycerol-3-phosphate acyltransferase converts LPA into phosphatidic acid (1,2-diacyl-sn-glycerol 3-phosphate) by esterifying an acyl-group to the sn-2 position of the glycerol backbone. Next, magnesium-dependent phosphatidate phosphatase catalyzes the conversion of phosphatidic acid into diacylglycerol. Last, the enzyme diacylglycerol O-acyltransferase synthesizes triacylglycerol from diacylglycerol and a fatty acyl-CoA.

## Proteins
Glycerol-3-phosphate dehydrogenase [NAD(+)], cytoplasmic (GPD1, Q5EA88)

## Metabolites
Anteisoheptadecanoyl-CoA; Coenzyme A; Decanoyl-CoA; DG(10:0/i-15:0/0:0); Dihydroxyacetone phosphate; Glycerol 3-phosphate; Hydrogen Ion; Isopentadecanoyl-CoA; LysoPA(10:0/0:0); NAD; NADH; PA(10:0/i-15:0); Phosphate; TG(10:0/i-15:0/a-17:0); Water

## Reactions among these elements
1. Dihydroxyacetone phosphate + NADH => Glycerol 3-phosphate + NAD; catalyst: Glycerol-3-phosphate dehydrogenase [NAD(+)], cytoplasmic (GPD1)
2. Decanoyl-CoA + Glycerol 3-phosphate => Coenzyme A + LysoPA(10:0/0:0); catalyst: Glycerol-3-phosphate acyltransferase (GNPAT), glycerol-3-phosphate acyltransferase
3. LysoPA(10:0/0:0) + Isopentadecanoyl-CoA => Coenzyme A + PA(10:0/i-15:0); catalyst: 1-Acyl-sn-glycerol-3-phosphate acyltransferase (AGPAT1)
4. PA(10:0/i-15:0) + Water => DG(10:0/i-15:0/0:0) + Phosphate; catalyst: Phosphatidate phosphatase
5. DG(10:0/i-15:0/0:0) + Anteisoheptadecanoyl-CoA => TG(10:0/i-15:0/a-17:0) + Coenzyme A; catalyst: Diacylglycerol O-acyltransferase

## References
PMID 16305752, PMID 16276094, PMID 11860120, PMID 19393038, PMID 11827942, PMID 12077321